One subsystem of AGORA2 Streptococcus agalactiae CCUG 49072, a genome-scale metabolic model of Streptococcus agalactiae CCUG 49072, version 2.01: 6 reactions and 6 genes.

reaction | equation | compartment | EC | gene rule | PMID
5-Hydroxy-L-Tryptophan Decarboxy-Lyase | 5-hydroxy-L-tryptophan + H+ => CO2 + Serotonin | cytosol | 4.1.1.28 | WP_000019267.1 or SAG0077_RS112940 | -
5-Hydroxykynurenamine Decarboxy-Lyase | 5-hydroxykynurenine + H+ => 5-Hydroxykynurenamine + CO2 | cytosol | 4.1.1.28 | SAG0077_RS112940 or WP_000019267.1 | -
Acetyl Coenzyme A C-Acetyltransferase | 2 Acetyl-CoA <=> Acetoacetyl-CoA + CoA | cytosol | 2.3.1.9 | SAG0077_RS120230 or (SAG0077_RS120230 or WP_000796105.1) | -
5-(2-Formylethyl)-4,6-dihydroxypicolinate: NADP+ Oxidoreductase | 5-(beta-Formylethyl)-4,6-dihydroxypicolinate + H2O + NADP+ <=> 5-(beta-Carboxyethyl)-4,6-dihydroxypicolinate + 2 H+ + NADPH | cytosol | - | SAG0077_RS114270 or WP_000542448.1 | -
5-(2-Formylethyl)-4,6-dihydroxypicolinate: NAD+ Oxidoreductase | 5-(beta-Formylethyl)-4,6-dihydroxypicolinate + H2O + NAD+ <=> 5-(beta-Carboxyethyl)-4,6-dihydroxypicolinate + 2 H+ + NADH | cytosol | - | WP_000542448.1 or SAG0077_RS114270 | -
L-Tryptophan Decarboxy-Lyase | H+ + L-tryptophan => CO2 + Tryptamine | cytosol | 4.1.1.28 | SAG0077_RS112940 or WP_000019267.1 | -

Genes: WP_000019267.1, SAG0077_RS112940, SAG0077_RS120230, WP_000796105.1, SAG0077_RS114270, WP_000542448.1

Subsystem: Tryptophan metabolism